Methionine and cysteine metabolism in Escherichia coli DEC12D
Subsystem of AGORA2 Escherichia coli DEC12D, a genome-scale metabolic model of Escherichia coli DEC12D, version 2.01. It holds 29 reactions and 38 genes.

- L-homoserine + Succinyl-CoA → CoA + O-Succinyl-L-homoserine in the cytosol. homoserine O-succinyltransferase (EC 2.3.1.46), encoded by 868194.3.4919.peg.
- L-cysteine + O-Succinyl-L-homoserine ⇌ L-cystathionine + H+ + Succinate in the cytosol. O-succinylhomoserine lyase reversible (EC 4.2.99.9), encoded by BC90_RS03225 or WP_001298967.1.
- L-cystathionine + H2O → L-homocysteine + Ammonium + Pyruvate in the cytosol. cystathionine b-lyase (EC 4.4.1.8), encoded by 868194.3.3845_18.peg.
- L-homocysteine + L-serine → L-cystathionine + H2O in the cytosol. Cystathionine Beta-Synthase (EC 4.2.1.22), encoded by 868194.3.3191_5.peg or 868194.3.3197_7.peg.
- 5-Methyltetrahydrofolate + L-homocysteine → H+ + L-methionine + 5,6,7,8-Tetrahydrofolate in the cytosol. Methionine Synthase (EC 2.1.1.13), encoded by 868194.3.4926.peg.
- ATP + H2O + L-methionine → S-Adenosyl-L-methionine + phosphate + Diphosphate in the cytosol. Methionine Adenosyltransferase (EC 2.5.1.6), encoded by BC90_RS08220.
- 5 Methyltetrahydropteroyltri L glutamate + S-Adenosyl-L-homocysteine + H+ ⇌ S-Adenosyl-L-methionine + Tetrahydropteroyltri L glutamate in the cytosol. Methyltransferase (EC 2.1.1.-), encoded by BC90_RS04945.
- S-Adenosyl-L-methionine + (S)-Coclaurine ⇌ S-Adenosyl-L-homocysteine + H+ + (S)-N-Methylcoclaurine in the cytosol. S-adenosyl-L-methionine:(S)-coclaurine-N-methyltransferase, encoded by BC90_RS16195 or WP_001286554.1.
- S-Adenosyl-L-homocysteine + H2O ⇌ Adenine + S-Ribosyl-L-homocysteine in the cytosol. S-adenosylhomocysteine nucleosidase reversible (EC 3.2.2.9), encoded by BC90_RS24130 and BC90_RS24130.
- S-Ribosyl-L-homocysteine → 4,5-dihydroxy-2,3-pentanedione + L-homocysteine in the cytosol. S-ribosylhomocysteine cleavage enzyme (EC 4.4.1.21), encoded by BC90_RS09610 or WP_001130210.1.
- 5 Methyltetrahydropteroyltri L glutamate + L-homocysteine → L-methionine + Tetrahydropteroyltri L glutamate in the cytosol. 5 methyltetrahydropteroyltriglutamate homocysteine S methyltransferase (EC 2.1.1.14), encoded by 868194.3.4486_18.peg.
- H2O + L-methionine → 2-Oxobutanoate + Methanethiol + Ammonium in the cytosol. methionine g lyase (EC 4.4.1.11), encoded by BC90_RS13915.
- H2O + O-Succinyl-L-homoserine ⇌ 2-Oxobutanoate + H+ + Ammonium + Succinate in the cytosol. O-succinylhomoserine lyase (elimination), reversible (EC 4.2.99.9), encoded by BC90_RS03225 or WP_001298967.1.
- L-methionine ⇌ 2-Aminobut-2-enoate + Methanethiol in the cytosol. L-methionine methanethiol-lyase, encoded by BC90_RS13915.
- L-Methionine Sulfoxide + Reduced thioredoxin ⇌ H2O + L-methionine + Oxidized thioredoxin in the cytosol. L-methionine-S-oxide reductase, reversible (EC 1.8.4.13, 1.8.4.14), encoded by BC90_RS01045.
- O-Acetyl-L-serine + Reduced thioredoxin + thiosulfate(2-) ⇌ Acetate + L-cysteine + H+ + Sulfite + Oxidized thioredoxin in the cytosol. cysteine synthase (Thiosulfate) (EC 2.5.1.47), encoded by BC90_RS10825.
- L-cysteine + H2O → Hydrogen sulfide + Ammonium + Pyruvate in the cytosol. Cysteine Desulfhydrase (EC 4.4.1.1), encoded by BC90_RS07895 or WP_001295517.1.
- O-Acetyl-L-serine + Hydrogen sulfide → Acetate + L-cysteine + H+ in the cytosol. cysteine synthase (EC 2.5.1.47), encoded by 868194.3.3191_5.peg or 868194.3.3197_7.peg.
- 2-Oxoglutarate + L-cysteine ⇌ L-glutamate + 3-mercaptopyruvate in the cytosol. Cysteine Transaminase (EC 2.6.1.1, 2.6.1.3), encoded by WP_000612044.1.
- 2-keto-4-methylthiobutyrate + L-glutamate → 2-Oxoglutarate + L-methionine in the cytosol. 2-keto-4-methylthiobutyrate transamination (EC 2.6.1.5, 2.6.1.57), encoded by BC90_RS21690.
- 3-mercaptopyruvate + Sulfite → Pyruvate + thiosulfate(2-) in the cytosol. 3-Mercaptopyruvate:Cyanide Sulfurtransferase (EC 2.8.1.2), encoded by WP_000951213.1 or BC90_RS20370.
- 3-Sulfolactate ⇌ H+ + Pyruvate + Sulfite in the cytosol. 3-sulfolactate bisulfite-lyase, encoded by WP_001237796.1 or BC90_RS15705.
- 3-Mercaptolactate + NAD+ ⇌ H+ + 3-mercaptopyruvate + NADH in the cytosol. 3-Mercaptolactate:NAD+ Oxidoreductase (EC 1.1.1.27), encoded by BC90_RS03790.
- hydrogen cyanide + 3-mercaptopyruvate → H+ + Pyruvate + thiocyanate in the cytosol. 3-Mercaptopyruvate Sulfurtransferase (EC 2.8.1.2), encoded by WP_000951213.1 or BC90_RS20370.
- O-Acetyl-L-homoserine + L-cysteine → Acetate + L-cystathionine + H+ in the cytosol. O-Acetyl-L-homoserine succinate-lyase (adding cysteine) (EC 2.5.1.48), encoded by 868194.3.4847.peg.
- 3 S-Adenosyl-L-methionine ⇌ 3 5-Methylthioadenosine + 4 H+ + Nicotianamine in the cytosol. S-adenosyl-L-methionine:S-adenosyl-L-methionine 3-amino-3-carboxypropyltransferase, encoded by BC90_RS10825.
- Phosphoadenosine phosphosulfate + Reduced thioredoxin → 2 H+ + adenosine 3,5-bismonophosphate(4-) + Sulfite + Oxidized thioredoxin in the cytosol. RE3009C, encoded by (unknown gene and BC90_RS09205) or (WP_000213028.1 or WP_000526501.1).
- Acetyl-CoA + L-serine → O-Acetyl-L-serine + CoA in the cytosol. Serine acetyltransferase (EC 2.3.1.30), encoded by 868194.3.449_4.peg or 868194.3.4725_1.peg.
- L-serine → Ammonium + Pyruvate in the cytosol. L-Serine Ammonia-Lyase Ec:4.3.1.17, encoded by WP_000624297.1 or WP_000622115.1 or ((BC90_RS14930 or BC90_RS09025 or BC90_RS07325) and (BC90_RS14930 or BC90_RS07325 or BC90_RS09025)).

Genes: BC90_RS04945, BC90_RS24130, BC90_RS16195, WP_001286554.1, BC90_RS10825, BC90_RS07895, WP_001295517.1, 868194.3.3191_5.peg, 868194.3.3197_7.peg, WP_000612044.1, 868194.3.3845_18.peg, WP_000951213.1, BC90_RS20370, 868194.3.4919.peg, BC90_RS03790, BC90_RS08220, 868194.3.4847.peg, BC90_RS13915, 868194.3.4926.peg, BC90_RS01045, 868194.3.4486_18.peg, BC90_RS09205, WP_000213028.1, WP_000526501.1, BC90_RS09610, WP_001130210.1, 868194.3.449_4.peg, 868194.3.4725_1.peg, BC90_RS03225, WP_001298967.1, WP_001237796.1, BC90_RS15705, BC90_RS21690, WP_000624297.1, WP_000622115.1, BC90_RS14930, BC90_RS09025, BC90_RS07325